Biosynthesis of cofactors - Halomonas sp. M1
KEGG pathway hamz01240
Organism: Halomonas sp. M1 (Prokaryotes > Bacteria > other Gammaproteobacteria > Halomonas)
Derived from the reference map by orthology, which does not show that the pathway is active here.
Only part of this genome's gene assignments is listed here.
Class: Pathway map

Heme biosynthesis, plants and bacteria, glutamate => heme (module M00121, complete in this genome):
Step 1: L-Glutamate => L-Glutamyl-tRNA(Glu). tRNA(Glu) + L-Glutamate + ATP <=> L-Glutamyl-tRNA(Glu) + Diphosphate + AMP (R05578, EC 6.1.1.17). Catalysed by glutamyl-tRNA synthetase: gltX (P8S55_06045).
Step 2: L-Glutamyl-tRNA(Glu) => (S)-4-Amino-5-oxopentanoate. L-Glutamyl-tRNA(Glu) + NADPH + H+ <=> (S)-4-Amino-5-oxopentanoate + tRNA(Glu) + NADP+ (R04109, EC 1.2.1.70). Catalysed by glutamyl-tRNA reductase: hemA (P8S55_05300).
Step 3: (S)-4-Amino-5-oxopentanoate => 5-Aminolevulinate. 5-Aminolevulinate <=> (S)-4-Amino-5-oxopentanoate (R02272, EC 5.4.3.8). Catalysed by glutamate-1-semialdehyde 2,1-aminomutase: hemL (P8S55_11270).
Step 4: 5-Aminolevulinate => Porphobilinogen. 2 5-Aminolevulinate <=> Porphobilinogen + 2 H2O (R00036, EC 4.2.1.24). Catalysed by porphobilinogen synthase: hemB (P8S55_07945).
Step 5: Porphobilinogen => Hydroxymethylbilane. 4 Porphobilinogen + H2O <=> Hydroxymethylbilane + 4 Ammonia (R00084, EC 2.5.1.61). Catalysed by hydroxymethylbilane synthase: hemC (P8S55_10650).
Step 6: Hydroxymethylbilane => Uroporphyrinogen III. Reaction R03165.
Step 7: Uroporphyrinogen III => Coproporphyrinogen III. Uroporphyrinogen III <=> Coproporphyrinogen III + 4 CO2 (R03197, EC 4.1.1.37). Catalysed by uroporphyrinogen decarboxylase: hemE (P8S55_10345).
Step 8: Coproporphyrinogen III => Protoporphyrinogen IX. Coproporphyrinogen III + Oxygen <=> Protoporphyrinogen IX + 2 CO2 + 2 H2O (R03220, EC 1.3.3.3). Catalysed by coproporphyrinogen III oxidase: hemF (P8S55_14465). Alternatively: Coproporphyrinogen III + 2 S-Adenosyl-L-methionine <=> Protoporphyrinogen IX + 2 CO2 + 2 L-Methionine + 2 5'-Deoxyadenosine (R06895, EC 1.3.98.3). Catalysed by oxygen-independent coproporphyrinogen III oxidase: hemN (P8S55_07650), hemN (P8S55_13580).
Step 9: Protoporphyrinogen IX => Protoporphyrin. Reaction R03222 or R09489 or R12605.
Step 10: Protoporphyrin => Heme. Protoporphyrin + Fe2+ <=> Heme + 2 H+ (R00310, EC 4.98.1.1). Catalysed by protoporphyrin/coproporphyrin ferrochelatase: hemH (P8S55_16380).

Pimeloyl-ACP biosynthesis, BioC-BioH pathway, malonyl-ACP => pimeloyl-ACP (module M00572, complete in this genome):
Step 1: Malonyl-[acyl-carrier protein] => Malonyl-[acp] methyl ester. S-Adenosyl-L-methionine + Malonyl-[acyl-carrier protein] <=> S-Adenosyl-L-homocysteine + Malonyl-[acp] methyl ester (R09543, EC 2.1.1.197). Catalysed by malonyl-CoA O-methyltransferase: bioC (P8S55_14390).
Step 2: Malonyl-[acp] methyl ester => 3-Ketoglutaryl-[acp] methyl ester. Malonyl-[acp] methyl ester + Malonyl-[acyl-carrier protein] <=> 3-Ketoglutaryl-[acp] methyl ester + CO2 + Acyl-carrier protein (R10115, EC 2.3.1.179, 2.3.1.41). Catalysed by 3-oxoacyl-[acyl-carrier-protein] synthase I: fabB (P8S55_12055); 3-oxoacyl-[acyl-carrier-protein] synthase II: fabF (P8S55_03770).
Step 3: 3-Ketoglutaryl-[acp] methyl ester => 3-Hydroxyglutaryl-[acp] methyl ester. Reaction R10116.
Step 4: 3-Hydroxyglutaryl-[acp] methyl ester => Enoylglutaryl-[acp] methyl ester. 3-Hydroxyglutaryl-[acp] methyl ester <=> Enoylglutaryl-[acp] methyl ester + H2O (R10117, EC 4.2.1.59). Catalysed by 3-hydroxyacyl-[acyl-carrier-protein] dehydratase: fabZ (P8S55_14015).
Step 5: Enoylglutaryl-[acp] methyl ester => Glutaryl-[acp] methyl ester. Enoylglutaryl-[acp] methyl ester + NADPH + H+ <=> Glutaryl-[acp] methyl ester + NADP+ (R10118, EC 1.3.1.10). Catalysed by enoyl-[acyl-carrier protein] reductase I: fabI (P8S55_09845).
Step 6: Glutaryl-[acp] methyl ester => 3-Ketopimeloyl-[acp] methyl ester. Glutaryl-[acp] methyl ester + Malonyl-[acyl-carrier protein] <=> 3-Ketopimeloyl-[acp] methyl ester + CO2 + Acyl-carrier protein (R10119, EC 2.3.1.179, 2.3.1.41). Catalysed by 3-oxoacyl-[acyl-carrier-protein] synthase I: fabB; 3-oxoacyl-[acyl-carrier-protein] synthase II: fabF.
Step 7: 3-Ketopimeloyl-[acp] methyl ester => 3-Hydroxypimeloyl-[acp] methyl ester. Reaction R10120.
Step 8: 3-Hydroxypimeloyl-[acp] methyl ester => Enoylpimeloyl-[acp] methyl ester. 3-Hydroxypimeloyl-[acp] methyl ester <=> Enoylpimeloyl-[acp] methyl ester + H2O (R10121, EC 4.2.1.59). Catalysed by 3-hydroxyacyl-[acyl-carrier-protein] dehydratase: fabZ.
Step 9: Enoylpimeloyl-[acp] methyl ester => Pimeloyl-[acyl-carrier protein] methyl ester. Enoylpimeloyl-[acp] methyl ester + NADPH + H+ <=> Pimeloyl-[acyl-carrier protein] methyl ester + NADP+ (R10122, EC 1.3.1.10). Catalysed by enoyl-[acyl-carrier protein] reductase I: fabI.
Step 10: Pimeloyl-[acyl-carrier protein] methyl ester => Pimeloyl-[acyl-carrier protein]. Reaction R09725.

Ubiquinone biosynthesis, prokaryotes, chorismate (+ polyprenyl-PP) => ubiquinol (module M00117, complete in this genome):
Step 1: Chorismate <=> 4-Hydroxybenzoate. Reaction R01302.
Step 2: 4-Hydroxybenzoate + all-trans-Polyprenyl diphosphate => 4-Hydroxy-3-polyprenylbenzoate. all-trans-Polyprenyl diphosphate + 4-Hydroxybenzoate <=> 4-Hydroxy-3-polyprenylbenzoate + Diphosphate (R05000, EC 2.5.1.39). Catalysed by 4-hydroxybenzoate polyprenyltransferase: ubiA (P8S55_10925).
Step 3: 4-Hydroxy-3-polyprenylbenzoate => 2-Polyprenylphenol. 2-Polyprenylphenol + CO2 <=> 4-Hydroxy-3-polyprenylbenzoate (R04985, EC 4.1.1.98). Catalysed by 4-hydroxy-3-polyprenylbenzoate decarboxylase: ubiD (P8S55_14060).
Step 4: 2-Polyprenylphenol => 2-Polyprenyl-6-hydroxyphenol. Reaction R08768.
Step 5: 2-Polyprenyl-6-hydroxyphenol => 2-Polyprenyl-6-methoxyphenol. 2-Polyprenyl-6-hydroxyphenol + S-Adenosyl-L-methionine <=> 2-Polyprenyl-6-methoxyphenol + S-Adenosyl-L-homocysteine (R08769, EC 2.1.1.222). Catalysed by 2-polyprenyl-6-hydroxyphenyl methylase / 3-demethylubiquinone-9 3-methyltransferase: ubiG (P8S55_02155).
Step 6: 2-Polyprenyl-6-methoxyphenol => 2-Methoxy-6-all-trans-polyprenyl-1,4-benzoquinol. 2-Polyprenyl-6-methoxyphenol + Oxygen <=> 2-Methoxy-6-all-trans-polyprenyl-1,4-benzoquinol + H2O (R12658, EC 1.14.13.-). Catalysed by 2-octaprenyl-6-methoxyphenol hydroxylase: ubiH (P8S55_11480).
Step 7: 2-Methoxy-6-all-trans-polyprenyl-1,4-benzoquinol => 5-Methoxy-2-methyl-3-(all-trans-polyprenyl)benzene-1,4-diol. S-Adenosyl-L-methionine + 2-Methoxy-6-all-trans-polyprenyl-1,4-benzoquinol <=> S-Adenosyl-L-homocysteine + 5-Methoxy-2-methyl-3-(all-trans-polyprenyl)benzene-1,4-diol (R09737, EC 2.1.1.201). Catalysed by demethylmenaquinone methyltransferase / 2-methoxy-6-polyprenyl-1,4-benzoquinol methylase: ubiE (P8S55_07905).
Step 8: 5-Methoxy-2-methyl-3-(all-trans-polyprenyl)benzene-1,4-diol => 3-Demethylubiquinol. Reaction R12067.
Step 9: 3-Demethylubiquinol => Ubiquinol. S-Adenosyl-L-methionine + 3-Demethylubiquinol <=> S-Adenosyl-L-homocysteine + Ubiquinol (R12657, EC 2.1.1.64). Catalysed by 2-polyprenyl-6-hydroxyphenyl methylase / 3-demethylubiquinone-9 3-methyltransferase: ubiG.

Riboflavin biosynthesis, plants and bacteria, GTP => riboflavin/FMN/FAD (module M00125, complete in this genome):
Step 1: GTP => 2,5-Diamino-6-(5-phospho-D-ribosylamino)pyrimidin-4(3H)-one. GTP + 4 H2O <=> Formate + 2,5-Diamino-6-(5-phospho-D-ribosylamino)pyrimidin-4(3H)-one + 2 Orthophosphate (R00425, EC 3.5.4.25). Catalysed by GTP cyclohydrolase II: ribA (P8S55_06370), ribA (P8S55_10340); 3,4-dihydroxy 2-butanone 4-phosphate synthase / GTP cyclohydrolase II: ribBA (P8S55_16700).
Step 2: 2,5-Diamino-6-(5-phospho-D-ribosylamino)pyrimidin-4(3H)-one => 5-Amino-6-(5'-phosphoribosylamino)uracil. 2,5-Diamino-6-(5-phospho-D-ribosylamino)pyrimidin-4(3H)-one + H2O <=> 5-Amino-6-(5'-phosphoribosylamino)uracil + Ammonia (R03459, EC 3.5.4.26). Catalysed by diaminohydroxyphosphoribosylaminopyrimidine deaminase / 5-amino-6-(5-phosphoribosylamino)uracil reductase: ribD (P8S55_16695).
Step 3: 5-Amino-6-(5'-phosphoribosylamino)uracil => 5-Amino-6-(5'-phospho-D-ribitylamino)uracil. 5-Amino-6-(5'-phospho-D-ribitylamino)uracil + NADP+ <=> 5-Amino-6-(5'-phosphoribosylamino)uracil + NADPH + H+ (R03458, EC 1.1.1.193). Catalysed by diaminohydroxyphosphoribosylaminopyrimidine deaminase / 5-amino-6-(5-phosphoribosylamino)uracil reductase: ribD.
Step 4: 5-Amino-6-(5'-phospho-D-ribitylamino)uracil => 5-Amino-6-(1-D-ribitylamino)uracil. Reaction R07280.
Step 5: New starting compound: D-Ribulose 5-phosphate => L-3,4-Dihydroxybutan-2-one 4-phosphate. D-Ribulose 5-phosphate <=> L-3,4-Dihydroxybutan-2-one 4-phosphate + Formate (R07281, EC 4.1.99.12). Catalysed by 3,4-dihydroxy 2-butanone 4-phosphate synthase / GTP cyclohydrolase II: ribBA.
Step 6: 5-Amino-6-(1-D-ribitylamino)uracil + L-3,4-Dihydroxybutan-2-one 4-phosphate => 6,7-Dimethyl-8-(D-ribityl)lumazine. 5-Amino-6-(1-D-ribitylamino)uracil + L-3,4-Dihydroxybutan-2-one 4-phosphate <=> 6,7-Dimethyl-8-(D-ribityl)lumazine + 2 H2O + Orthophosphate (R04457, EC 2.5.1.78). Catalysed by 6,7-dimethyl-8-ribityllumazine synthase: ribE (P8S55_16705).
Step 7: 6,7-Dimethyl-8-(D-ribityl)lumazine => Riboflavin. Reaction R00066.
Step 8: Riboflavin => FMN. Reaction R00549.
Step 9: FMN => FAD. Reaction R00161.

Cobalamin biosynthesis, cobyrinate a,c-diamide => cobalamin (module M00122, complete in this genome):
Step 1: Cob(II)yrinate a,c diamide => Adenosyl cobyrinate a,c diamide. 2 ATP + 2 Cob(II)yrinate a,c diamide + [Reduced NADPH---hemoprotein reductase] <=> 2 Triphosphate + 2 Adenosyl cobyrinate a,c diamide + [Oxidized NADPH---hemoprotein reductase] (R12184, EC 2.5.1.17). Catalysed by cob(I)alamin adenosyltransferase: cobO (P8S55_00535), cobO (P8S55_04285).
Step 2: Adenosyl cobyrinate a,c diamide => Adenosyl cobyrinate hexaamide. Reaction R05225.
Step 3: Adenosyl cobyrinate hexaamide => Adenosyl cobinamide. ATP + Adenosyl cobyrinate hexaamide + (R)-1-Aminopropan-2-ol <=> ADP + Orthophosphate + Adenosyl cobinamide (R07302, EC 6.3.1.10). Catalysed by adenosylcobinamide-phosphate synthase: cbiB (P8S55_00470).
Step 4: Adenosyl cobinamide => Adenosyl cobinamide phosphate. Reaction R05221 or R06558.
Alternative to steps 3-4: Adenosyl cobyrinate hexaamide => Adenosyl cobinamide phosphate. Adenosyl cobyrinate hexaamide + D-1-Aminopropan-2-ol O-phosphate + ATP <=> Adenosyl cobinamide phosphate + ADP + Orthophosphate (R06529, EC 6.3.1.10). Catalysed by adenosylcobinamide-phosphate synthase: cbiB.
Step 5: Adenosyl cobinamide phosphate => Adenosine-GDP-cobinamide. Reaction R05222.
Step 6: New starting compound: Dimethylbenzimidazole => N1-(5-Phospho-alpha-D-ribosyl)-5,6-dimethylbenzimidazole. Nicotinate D-ribonucleotide + Dimethylbenzimidazole <=> Nicotinate + N1-(5-Phospho-alpha-D-ribosyl)-5,6-dimethylbenzimidazole + H+ (R04148, EC 2.4.2.21). Catalysed by nicotinate-nucleotide--dimethylbenzimidazole phosphoribosyltransferase: cobT (P8S55_00460).
Step 7: N1-(5-Phospho-alpha-D-ribosyl)-5,6-dimethylbenzimidazole => alpha-Ribazole. Reaction R04594.
Step 8: Adenosine-GDP-cobinamide + alpha-Ribazole => Cobamide coenzyme. Cobamide coenzyme + GMP <=> Adenosine-GDP-cobinamide + alpha-Ribazole (R05223, EC 2.7.8.26). Catalysed by adenosylcobinamide-GDP ribazoletransferase: cobS (P8S55_00485).

Biotin biosynthesis, pimeloyl-ACP/CoA => biotin (module M00123, complete in this genome):
Step 1: Pimeloyl-[acyl-carrier protein] => 8-Amino-7-oxononanoate. Pimeloyl-[acyl-carrier protein] + L-Alanine <=> 8-Amino-7-oxononanoate + Acyl-carrier protein + CO2 (R10124, EC 2.3.1.47). Catalysed by 8-amino-7-oxononanoate synthase: bioF (P8S55_14400).
Step 2: New starting compound: Pimeloyl-CoA => 8-Amino-7-oxononanoate. Pimeloyl-CoA + L-Alanine <=> 8-Amino-7-oxononanoate + CoA + CO2 (R03210, EC 2.3.1.47). Catalysed by 8-amino-7-oxononanoate synthase: bioF.
Step 3: 8-Amino-7-oxononanoate => 7,8-Diaminononanoate. S-Adenosyl-L-methionine + 8-Amino-7-oxononanoate <=> S-Adenosyl-4-methylthio-2-oxobutanoate + 7,8-Diaminononanoate (R03231, EC 2.6.1.62). Catalysed by adenosylmethionine---8-amino-7-oxononanoate aminotransferase: bioA (P8S55_14380).
Step 4: 7,8-Diaminononanoate => Dethiobiotin. ATP + 7,8-Diaminononanoate + CO2 <=> ADP + Orthophosphate + Dethiobiotin (R03182, EC 6.3.3.3). Catalysed by dethiobiotin synthetase: bioD (P8S55_14385).
Step 5: Dethiobiotin => Biotin. Dethiobiotin + Sulfur donor + 2 S-Adenosyl-L-methionine + 2 e- + 2 H+ <=> Biotin + 2 L-Methionine + 2 5'-Deoxyadenosine (R01078, EC 2.8.1.6). Catalysed by biotin synthase: bioB (P8S55_14405).

Pyridoxal phosphate biosynthesis, erythrose-4P => pyridoxal-P (module M00124, complete in this genome):
Step 1: D-Erythrose 4-phosphate <=> 4-Phospho-D-erythronate. Reaction R01825.
Step 2: 4-Phospho-D-erythronate <=> 2-Oxo-3-hydroxy-4-phosphobutanoate. 4-Phospho-D-erythronate + NAD+ <=> 2-Oxo-3-hydroxy-4-phosphobutanoate + NADH + H+ (R04210, EC 1.1.1.290). Catalysed by erythronate-4-phosphate dehydrogenase: pdxB (P8S55_05715).
Step 3: 2-Oxo-3-hydroxy-4-phosphobutanoate <=> O-Phospho-4-hydroxy-L-threonine. O-Phospho-4-hydroxy-L-threonine + 2-Oxoglutarate <=> 2-Oxo-3-hydroxy-4-phosphobutanoate + L-Glutamate (R05085, EC 2.6.1.52). Catalysed by phosphoserine aminotransferase: serC (P8S55_02545).
Step 4: O-Phospho-4-hydroxy-L-threonine => 2-Amino-3-oxo-4-phosphonooxybutyrate. O-Phospho-4-hydroxy-L-threonine + NAD+ <=> 2-Amino-3-oxo-4-phosphonooxybutyrate + NADH + H+ (R05681, EC 1.1.1.262). Catalysed by 4-hydroxythreonine-4-phosphate dehydrogenase: pdxA (P8S55_15505).
Step 5: 2-Amino-3-oxo-4-phosphonooxybutyrate => 3-Amino-2-oxopropyl phosphate. 2-Amino-3-oxo-4-phosphonooxybutyrate <=> 3-Amino-2-oxopropyl phosphate + CO2 (R07406, EC 1.1.1.262). Catalysed by 4-hydroxythreonine-4-phosphate dehydrogenase: pdxA.
Step 6: 3-Amino-2-oxopropyl phosphate => Pyridoxine phosphate. 3-Amino-2-oxopropyl phosphate + 1-Deoxy-D-xylulose 5-phosphate <=> Pyridoxine phosphate + Orthophosphate + 2 H2O (R05838, EC 2.6.99.2). Catalysed by pyridoxine 5-phosphate synthase: pdxJ (P8S55_03580).
Step 7: Pyridoxine phosphate => Pyridoxal phosphate. Reaction R00278.

Adenine ribonucleotide biosynthesis, IMP => ADP,ATP (module M00049, complete in this genome):
Step 1: IMP => N6-(1,2-Dicarboxyethyl)-AMP. GTP + IMP + L-Aspartate <=> GDP + Orthophosphate + N6-(1,2-Dicarboxyethyl)-AMP (R01135, EC 6.3.4.4). Catalysed by adenylosuccinate synthase: P8S55_04290.
Step 2: N6-(1,2-Dicarboxyethyl)-AMP => AMP. N6-(1,2-Dicarboxyethyl)-AMP <=> Fumarate + AMP (R01083, EC 4.3.2.2). Catalysed by adenylosuccinate lyase: purB (P8S55_05830).
Step 3: AMP => ADP. ATP + AMP <=> 2 ADP (R00127, EC 2.7.4.3). Catalysed by adenylate kinase: adk (P8S55_07730).
Step 4: ADP => ATP. ATP + NDP <=> ADP + Nucleoside triphosphate (R00331, EC 2.7.4.6). Catalysed by nucleoside-diphosphate kinase: ndk (P8S55_14535).

Lipoic acid biosynthesis, plants and bacteria, octanoyl-ACP => dihydrolipoyl-E2/H (module M00881, complete in this genome):
Step 1: Octanoyl-[acp] => [Lipoyl-carrier protein E2]-N6-octanoyl-L-lysine. Octanoyl-[acp] + Lipoyl-carrier protein E2 <=> [Lipoyl-carrier protein E2]-N6-octanoyl-L-lysine + Acyl-carrier protein (R12427, EC 2.3.1.181). Catalysed by lipoyl(octanoyl) transferase: lipB (P8S55_00800).
Step 2: [Lipoyl-carrier protein E2]-N6-octanoyl-L-lysine => Enzyme N6-(dihydrolipoyl)lysine. [Lipoyl-carrier protein E2]-N6-octanoyl-L-lysine + [Fe-S] cluster scaffold protein carrying a [4Fe-4S]2+ cluster + 2 S-Adenosyl-L-methionine + 2 Reduced [2Fe-2S] ferredoxin + 8 H+ <=> Enzyme N6-(dihydrolipoyl)lysine + [Fe-S] cluster scaffold protein + 2 Hydrogen sulfide + 4 Fe2+ + 2 L-Methionine + 2 5'-Deoxyadenosine + 2 Oxidized [2Fe-2S] ferredoxin (R12423, EC 2.8.1.8). Catalysed by lipoyl synthase: lipA (P8S55_00805).
Step 3: From the substrate of step 1: Octanoyl-[acp] => [Glycine cleavage system H]-N6-octanoyl-L-lysine. Octanoyl-[acp] + Glycine cleavage system H <=> [Glycine cleavage system H]-N6-octanoyl-L-lysine + Acyl-carrier protein (R12428, EC 2.3.1.181). Catalysed by lipoyl(octanoyl) transferase: lipB.
Step 4: [Glycine cleavage system H]-N6-octanoyl-L-lysine => Dihydrolipoylprotein. [Glycine cleavage system H]-N6-octanoyl-L-lysine + [Fe-S] cluster scaffold protein carrying a [4Fe-4S]2+ cluster + 2 S-Adenosyl-L-methionine + 2 Reduced [2Fe-2S] ferredoxin + 8 H+ <=> Dihydrolipoylprotein + [Fe-S] cluster scaffold protein + 2 Hydrogen sulfide + 4 Fe2+ + 2 L-Methionine + 2 5'-Deoxyadenosine + 2 Oxidized [2Fe-2S] ferredoxin (R12424, EC 2.8.1.8). Catalysed by lipoyl synthase: lipA.

Pantothenate biosynthesis, valine/L-aspartate => pantothenate (module M00119, complete in this genome):
Step 1: L-Valine <=> 3-Methyl-2-oxobutanoic acid. L-Valine + 2-Oxoglutarate <=> 3-Methyl-2-oxobutanoic acid + L-Glutamate (R01214, EC 2.6.1.42). Catalysed by branched-chain amino acid aminotransferase: P8S55_14210.
Step 2: 3-Methyl-2-oxobutanoic acid => 2-Dehydropantoate. 5,10-Methylenetetrahydrofolate + 3-Methyl-2-oxobutanoic acid + H2O <=> Tetrahydrofolate + 2-Dehydropantoate (R01226, EC 2.1.2.11). Catalysed by 3-methyl-2-oxobutanoate hydroxymethyltransferase: panB (P8S55_08670).
Step 3: 2-Dehydropantoate => (R)-Pantoate. Reaction R02472.
Step 4: New starting compound: L-Aspartate => beta-Alanine. Reaction R00489.
Step 5: (R)-Pantoate + beta-Alanine => Pantothenate. ATP + (R)-Pantoate + beta-Alanine <=> AMP + Diphosphate + Pantothenate (R02473, EC 6.3.2.1). Catalysed by pantoate--beta-alanine ligase: panC (P8S55_08675).

Glutathione biosynthesis, glutamate => glutathione (module M00118, complete in this genome):
Step 1: L-Glutamate => gamma-L-Glutamyl-L-cysteine. ATP + L-Glutamate + L-Cysteine <=> ADP + Orthophosphate + gamma-L-Glutamyl-L-cysteine (R00894, EC 6.3.2.2). Catalysed by glutamate---cysteine ligase: gshA (P8S55_16790).
Step 2: gamma-L-Glutamyl-L-cysteine => Glutathione. ATP + gamma-L-Glutamyl-L-cysteine + Glycine <=> ADP + Orthophosphate + Glutathione (R00497, EC 6.3.2.3). Catalysed by glutathione synthase: gshB (P8S55_11525).

NAD biosynthesis, aspartate => quinolinate => NAD (module M00115, partly present):
Step 1: L-Aspartate => Iminoaspartate. L-Aspartate + Oxygen <=> Iminoaspartate + Hydrogen peroxide (R00481, EC 1.4.3.16). Catalysed by L-aspartate oxidase: nadB (P8S55_16925).
Step 2: Iminoaspartate => Quinolinate. Quinolinate + 2 H2O + Orthophosphate <=> Iminoaspartate + Glycerone phosphate (R04292, EC 2.5.1.72). Catalysed by quinolinate synthase: nadA (P8S55_07800).
Step 3: Quinolinate => Nicotinate D-ribonucleotide. Nicotinate D-ribonucleotide + Diphosphate + CO2 <=> Quinolinate + 5-Phospho-alpha-D-ribose 1-diphosphate (R03348, EC 2.4.2.19). Catalysed by nicotinate-nucleotide pyrophosphorylase (carboxylating): nadC (P8S55_07750).
Step 4: Nicotinate D-ribonucleotide => Deamino-NAD+. ATP + Nicotinate D-ribonucleotide <=> Diphosphate + Deamino-NAD+ (R03005, EC 2.7.7.18). Catalysed by nicotinate-nucleotide adenylyltransferase: nadD (P8S55_00755).
Step 5: Deamino-NAD+ => NAD+. Reaction R00189 or R00257.

Pyrimidine ribonucleotide biosynthesis, UMP => UDP/UTP,CDP/CTP (module M00052, partly present):
Step 1: UMP <=> UDP. ATP + UMP <=> ADP + UDP (R00158, EC 2.7.4.22). Catalysed by uridylate kinase: pyrH (P8S55_13970).
Step 2: UDP <=> UTP. ATP + UDP <=> ADP + UTP (R00156, EC 2.7.4.6). Catalysed by nucleoside-diphosphate kinase: ndk.
Step 3: UTP => CTP. Reaction R00571 or R00573.
Step 4: CTP <=> CDP. ATP + CDP <=> ADP + CTP (R00570, EC 2.7.4.6). Catalysed by nucleoside-diphosphate kinase: ndk.

C1-unit interconversion, prokaryotes (module M00140, partly present):
Step 1: Tetrahydrofolate => 5,10-Methylenetetrahydrofolate. 5,10-Methylenetetrahydrofolate + Glycine + H2O <=> Tetrahydrofolate + L-Serine (R00945, EC 2.1.2.1). Catalysed by glycine hydroxymethyltransferase: glyA (P8S55_16605).
Step 2: 5,10-Methylenetetrahydrofolate <=> 5,10-Methenyltetrahydrofolate. 5,10-Methylenetetrahydrofolate + NADP+ <=> 5,10-Methenyltetrahydrofolate + NADPH (R01220, EC 1.5.1.5). Catalysed by methylenetetrahydrofolate dehydrogenase (NADP+) / methenyltetrahydrofolate cyclohydrolase: folD (P8S55_02335).
Step 3: 5,10-Methenyltetrahydrofolate <=> 10-Formyltetrahydrofolate. 5,10-Methenyltetrahydrofolate + H2O <=> 10-Formyltetrahydrofolate + H+ (R01655, EC 3.5.4.9). Catalysed by methylenetetrahydrofolate dehydrogenase (NADP+) / methenyltetrahydrofolate cyclohydrolase: folD.
Step 4: 10-Formyltetrahydrofolate => Tetrahydrofolate. Reaction R00943.

Thiamine biosynthesis, archaea, AIR (+ NAD+) => TMP/TPP (module M00896, partly present):
Step 1: Glycine + NAD+ => ADP-5-ethyl-4-methylthiazole-2-carboxylate. Reaction R12026.
Step 2: ADP-5-ethyl-4-methylthiazole-2-carboxylate => 2-(2-Carboxy-4-methylthiazol-5-yl)ethyl phosphate. Reaction R10711.
Step 3: New starting compound: Aminoimidazole ribotide => 4-Amino-2-methyl-5-(phosphooxymethyl)pyrimidine. Aminoimidazole ribotide + S-Adenosyl-L-methionine <=> 4-Amino-2-methyl-5-(phosphooxymethyl)pyrimidine + 5'-Deoxyadenosine + L-Methionine + Formate + CO (R03472, EC 4.1.99.17). Catalysed by phosphomethylpyrimidine synthase: thiC (P8S55_06740).
Step 4: 4-Amino-2-methyl-5-(phosphooxymethyl)pyrimidine => 4-Amino-5-hydroxymethyl-2-methylpyrimidine diphosphate. Reaction R04509.
Step 5: 4-Amino-5-hydroxymethyl-2-methylpyrimidine diphosphate + 2-(2-Carboxy-4-methylthiazol-5-yl)ethyl phosphate => Thiamin monophosphate. 4-Amino-5-hydroxymethyl-2-methylpyrimidine diphosphate + 2-(2-Carboxy-4-methylthiazol-5-yl)ethyl phosphate <=> Thiamin monophosphate + Diphosphate + CO2 (R10712, EC 2.5.1.3). Catalysed by thiamine-phosphate pyrophosphorylase: thiE (P8S55_12430).
Step 6: Thiamin monophosphate => Thiamin diphosphate. ATP + Thiamin monophosphate <=> ADP + Thiamin diphosphate (R00617, EC 2.7.4.16). Catalysed by thiamine-monophosphate kinase: thiL (P8S55_16715).

Further reactions:
Uroporphyrinogen III => Precorrin 2. 2 S-Adenosyl-L-methionine + Uroporphyrinogen III <=> 2 S-Adenosyl-L-homocysteine + Precorrin 2 (R03194, EC 2.1.1.107). Catalysed by uroporphyrin-III C-methyltransferase: cobA (P8S55_01075), cobA (P8S55_07075), cobA (P8S55_07090).
Demethylmenaquinol => Menaquinol. Demethylmenaquinol + S-Adenosyl-L-methionine <=> Menaquinol + S-Adenosyl-L-homocysteine (R09736, EC 2.1.1.163). Catalysed by demethylmenaquinone methyltransferase / 2-methoxy-6-polyprenyl-1,4-benzoquinol methylase: ubiE.
Coproporphyrin III => Fe-coproporphyrin III. Fe-coproporphyrin III + 2 H+ <=> Coproporphyrin III + Fe2+ (R11329, EC 4.99.1.9). Catalysed by protoporphyrin/coproporphyrin ferrochelatase: hemH.
Glycine => Iminoglycine. Glycine + Oxygen <=> Iminoglycine + Hydrogen peroxide (R07463, EC 1.4.3.19). Catalysed by glycine oxidase: thiO (P8S55_13220).
7,8-Dihydroneopterin => 6-(Hydroxymethyl)-7,8-dihydropterin. 7,8-Dihydroneopterin <=> Glycolaldehyde + 6-(Hydroxymethyl)-7,8-dihydropterin (R03504, EC 4.1.2.25). Catalysed by 7,8-dihydroneopterin aldolase/epimerase/oxygenase: folB (P8S55_15535).
6-(Hydroxymethyl)-7,8-dihydropterin => Dihydropteroate. 6-(Hydroxymethyl)-7,8-dihydropterin + 4-Aminobenzoate <=> Dihydropteroate + H2O (R03066, EC 2.5.1.15). Catalysed by dihydropteroate synthase: folP (P8S55_13020).
6-Hydroxymethyl-7,8-dihydropterin diphosphate => Dihydropteroate. 6-Hydroxymethyl-7,8-dihydropterin diphosphate + 4-Aminobenzoate <=> Diphosphate + Dihydropteroate (R03067, EC 2.5.1.15). Catalysed by dihydropteroate synthase: folP.
Dihydropteroate => Dihydrofolate. ATP + Dihydropteroate + L-Glutamate <=> ADP + Orthophosphate + Dihydrofolate (R02237, EC 6.3.2.12, 6.3.2.17). Catalysed by dihydrofolate synthase / folylpolyglutamate synthase: folC (P8S55_01015).
D-Glucose 1-phosphate => UDP-glucose. UTP + D-Glucose 1-phosphate <=> Diphosphate + UDP-glucose (R00289, EC 2.7.7.9). Catalysed by UTP--glucose-1-phosphate uridylyltransferase: P8S55_04895.
Pantetheine 4'-phosphate => Dephospho-CoA. ATP + Pantetheine 4'-phosphate <=> Diphosphate + Dephospho-CoA (R03035, EC 2.7.7.3). Catalysed by pantetheine-phosphate adenylyltransferase: coaD (P8S55_08045).
L-Glutamine => Carbamoyl phosphate. 2 ATP + L-Glutamine + HCO3- + H2O <=> 2 ADP + Orthophosphate + L-Glutamate + Carbamoyl phosphate (R00575, EC 6.3.5.5). Catalysed by carbamoyl-phosphate synthase small subunit: carA (P8S55_12990).
N-Carbamoyl-L-aspartate => (S)-Dihydroorotate. (S)-Dihydroorotate + H2O <=> N-Carbamoyl-L-aspartate (R01993, EC 3.5.2.3). Catalysed by dihydroorotase: pyrC (P8S55_02345).
Orotate + 5-Phospho-alpha-D-ribose 1-diphosphate => Orotidine 5'-phosphate. Orotidine 5'-phosphate + Diphosphate <=> Orotate + 5-Phospho-alpha-D-ribose 1-diphosphate (R01870, EC 2.4.2.10). Catalysed by orotate phosphoribosyltransferase: pyrE (P8S55_11065).
Orotidine 5'-phosphate => UMP. Orotidine 5'-phosphate <=> UMP + CO2 (R00965, EC 4.1.1.23). Catalysed by orotidine-5'-phosphate decarboxylase: pyrF (P8S55_16900).
Dephospho-CoA => CoA. ATP + Dephospho-CoA <=> ADP + CoA (R00130, EC 2.7.1.24). Catalysed by dephospho-CoA kinase: coaE (P8S55_02495).
GTP => (8S)-3',8-Cyclo-7,8-dihydroguanosine 5'-triphosphate. GTP + S-Adenosyl-L-methionine + Reduced acceptor <=> (8S)-3',8-Cyclo-7,8-dihydroguanosine 5'-triphosphate + 5'-Deoxyadenosine + L-Methionine + Acceptor (R09394, EC 4.1.99.22). Catalysed by GTP 3',8-cyclase: moaA (P8S55_08935).
Precursor Z => Molybdopterin. Precursor Z + 2 Thiocarboxy-[sulfur-carrier protein] <=> Molybdopterin + 2 Sulfur-carrier protein (R09395, EC 2.8.1.12). Catalysed by molybdopterin synthase catalytic subunit: moaE (P8S55_01205).
Molybdopterin => Adenylated molybdopterin. ATP + Molybdopterin <=> Diphosphate + Adenylated molybdopterin (R09726, EC 2.7.7.75). Catalysed by molybdopterin adenylyltransferase: moaB (P8S55_08870).
8-Amino-7-(carboxyamino)nonanoate => Dethiobiotin. 8-Amino-7-(carboxyamino)nonanoate + ATP <=> Dethiobiotin + ADP + Orthophosphate (R12934, EC 6.3.3.3). Catalysed by dethiobiotin synthetase: bioD.
Chorismate => 4-Amino-4-deoxychorismate. Chorismate + L-Glutamine <=> 4-Amino-4-deoxychorismate + L-Glutamate (R01716, EC 2.6.1.85). Catalysed by para-aminobenzoate synthetase component I: pabB (P8S55_16865).
4-Amino-4-deoxychorismate => 4-Aminobenzoate. 4-Amino-4-deoxychorismate <=> 4-Aminobenzoate + Pyruvate (R05553, EC 4.1.3.38). Catalysed by 4-amino-4-deoxychorismate lyase: pabC (P8S55_03765).
Phylloquinone => Phylloquinol. Phylloquinone + NADH + H+ <=> Phylloquinol + NAD+ (R03816, EC 1.6.5.2). Catalysed by NAD(P)H dehydrogenase (quinone): wrbA (P8S55_02010), wrbA (P8S55_16220).
Heme => Heme O. Heme + H2O + trans,trans-Farnesyl diphosphate <=> Heme O + Diphosphate (R07411, EC 2.5.1.141). Catalysed by heme o synthase: cyoE (P8S55_06785).
Heme O => Heme A. Heme O + H2O + 2 Acceptor <=> Heme A + 2 Reduced acceptor (R07412, EC 1.17.99.9). Catalysed by heme a synthase: P8S55_01495.
GTP => 7,8-Dihydroneopterin 3'-triphosphate. GTP + H2O <=> 7,8-Dihydroneopterin 3'-triphosphate + Formate (R00424, EC 3.5.4.16). Catalysed by GTP cyclohydrolase IA: folE (P8S55_02750); GTP cyclohydrolase IB: folE2 (P8S55_15265).
4-Methyl-5-(2-phosphooxyethyl)thiazole + 4-Amino-5-hydroxymethyl-2-methylpyrimidine diphosphate => Thiamin monophosphate. 4-Amino-5-hydroxymethyl-2-methylpyrimidine diphosphate + 4-Methyl-5-(2-phosphooxyethyl)thiazole <=> Diphosphate + Thiamin monophosphate (R03223, EC 2.5.1.3). Catalysed by thiamine-phosphate pyrophosphorylase: thiE.
Menaquinone => Menaquinol. Menaquinone + H+ + NADH <=> Menaquinol + NAD+ (R02964, EC 1.6.5.2). Catalysed by NAD(P)H dehydrogenase (quinone): wrbA.
Tetrahydrofolate <=> THF-L-glutamate. ATP + Tetrahydrofolate + L-Glutamate <=> ADP + Orthophosphate + THF-L-glutamate (R00942, EC 6.3.2.17). Catalysed by dihydrofolate synthase / folylpolyglutamate synthase: folC.
5-(2-Hydroxyethyl)-4-methylthiazole => 4-Methyl-5-(2-phosphooxyethyl)thiazole. ATP + 5-(2-Hydroxyethyl)-4-methylthiazole <=> ADP + 4-Methyl-5-(2-phosphooxyethyl)thiazole (R04448, EC 2.7.1.50). Catalysed by hydroxyethylthiazole kinase: thiM (P8S55_12435).
Enzyme N6-(dihydrolipoyl)lysine <=> Enzyme N6-(lipoyl)lysine. Enzyme N6-(dihydrolipoyl)lysine + NAD+ <=> Enzyme N6-(lipoyl)lysine + NADH + H+ (R07618, EC 1.8.1.4). Catalysed by dihydrolipoyl dehydrogenase: P8S55_09750.
L-Methionine => S-Adenosyl-L-methionine. Orthophosphate + Diphosphate + S-Adenosyl-L-methionine <=> ATP + L-Methionine + H2O (R00177, EC 2.5.1.6). Catalysed by S-adenosylmethionine synthetase: metK (P8S55_11620).
Cob(I)alamin => Cobamide coenzyme. ATP + Cob(I)alamin <=> Triphosphate + Cobamide coenzyme (R01492, EC 2.5.1.17). Catalysed by cob(I)alamin adenosyltransferase: cobO.
THF-polyglutamate <=> THF-polyglutamate. ATP + THF-polyglutamate(n) + L-Glutamate <=> ADP + Orthophosphate + THF-polyglutamate(n+1) (R04241, EC 6.3.2.17). Catalysed by dihydrofolate synthase / folylpolyglutamate synthase: folC.

Other genes on the map:
folK (P8S55_08665): 2-amino-4-hydroxy-6-hydroxymethyldihydropteridine diphosphokinase [K00950; EC 2.7.6.3]
folK (P8S55_10245): 2-amino-4-hydroxy-6-hydroxymethyldihydropteridine diphosphokinase [K00950; EC 2.7.6.3]
folK (P8S55_15530): 2-amino-4-hydroxy-6-hydroxymethyldihydropteridine diphosphokinase [K00950; EC 2.7.6.3]

Modules complete in this genome:
Riboflavin biosynthesis, plants and bacteria, GTP => riboflavin/FMN/FAD (M00125)
Adenine ribonucleotide biosynthesis, IMP => ADP,ATP (M00049)
Ubiquinone biosynthesis, prokaryotes, chorismate (+ polyprenyl-PP) => ubiquinol (M00117)
Glutathione biosynthesis, glutamate => glutathione (M00118)
Pantothenate biosynthesis, valine/L-aspartate => pantothenate (M00119)
Coenzyme A biosynthesis, pantothenate => CoA (M00120)
Heme biosynthesis, plants and bacteria, glutamate => heme (M00121)
Cobalamin biosynthesis, cobyrinate a,c-diamide => cobalamin (M00122)
Biotin biosynthesis, pimeloyl-ACP/CoA => biotin (M00123)
Pyridoxal phosphate biosynthesis, erythrose-4P => pyridoxal-P (M00124)
Pimeloyl-ACP biosynthesis, BioC-BioH pathway, malonyl-ACP => pimeloyl-ACP (M00572)
Lipoic acid biosynthesis, plants and bacteria, octanoyl-ACP => dihydrolipoyl-E2/H (M00881)
